A KEGG organism pathway
Organism: Buttiauxella sp. 3AFRM03 (Prokaryotes > Bacteria > Enterobacteria > Buttiauxella) (part 1 of 3)
Derived from the reference map by orthology, which does not show that the pathway is active here.

## Reaction sequence 1
Step 1: beta-D-Glucose 6-phosphate <=> D-Glucono-1,5-lactone 6-phosphate. beta-D-Glucose 6-phosphate + NADP+ <=> D-Glucono-1,5-lactone 6-phosphate + NADPH + H+ (R02736, EC 1.1.1.363, 1.1.1.49). Catalysed by glucose-6-phosphate 1-dehydrogenase: zwf (D8682_04775). Alternatively: beta-D-Glucose 6-phosphate + NAD+ <=> D-Glucono-1,5-lactone 6-phosphate + NADH + H+ (R10907, EC 1.1.1.363). Catalysed by glucose-6-phosphate 1-dehydrogenase: zwf.
Step 2: D-Glucono-1,5-lactone 6-phosphate <=> 6-Phospho-D-gluconate. D-Glucono-1,5-lactone 6-phosphate + H2O <=> 6-Phospho-D-gluconate (R02035, EC 3.1.1.31). Catalysed by 6-phosphogluconolactonase: D8682_08345.
Step 3: 6-Phospho-D-gluconate <=> D-Ribulose 5-phosphate. 6-Phospho-D-gluconate + NADP+ <=> D-Ribulose 5-phosphate + CO2 + NADPH + H+ (R01528, EC 1.1.1.44). Catalysed by 6-phosphogluconate dehydrogenase: gndA (D8682_24095). Alternatively: 6-Phospho-D-gluconate + NAD+ <=> D-Ribulose 5-phosphate + CO2 + NADH + H+ (R10221, EC 1.1.1.343). Catalysed by 6-phosphogluconate dehydrogenase: gndA.
Step 4: D-Ribulose 5-phosphate <=> D-Xylulose 5-phosphate (R01529, EC 5.1.3.1). Catalysed by ribulose-phosphate 3-epimerase: D8682_17100.
Step 5: From the product of step 3: D-Ribulose 5-phosphate <=> D-Ribose 5-phosphate. D-Ribose 5-phosphate <=> D-Ribulose 5-phosphate (R01056, EC 5.3.1.6). Catalysed by ribose 5-phosphate isomerase A: rpiA (D8682_19455).
Step 6: D-Ribose 5-phosphate + D-Xylulose 5-phosphate <=> Sedoheptulose 7-phosphate + D-Glyceraldehyde 3-phosphate. Sedoheptulose 7-phosphate + D-Glyceraldehyde 3-phosphate <=> D-Ribose 5-phosphate + D-Xylulose 5-phosphate (R01641, EC 2.2.1.1). Catalysed by transketolase: D8682_02215, D8682_02220, tkt (D8682_19355), tkt (D8682_21835).
Step 7: Sedoheptulose 7-phosphate + D-Glyceraldehyde 3-phosphate <=> D-Erythrose 4-phosphate + D-Fructose 6-phosphate (R08575, EC 2.2.1.2). Catalysed by transaldolase: tal (D8682_18920), tal (D8682_21840).
Step 8: D-Erythrose 4-phosphate + D-Xylulose 5-phosphate <=> D-Fructose 6-phosphate + D-Glyceraldehyde 3-phosphate. D-Fructose 6-phosphate + D-Glyceraldehyde 3-phosphate <=> D-Erythrose 4-phosphate + D-Xylulose 5-phosphate (R01067, EC 2.2.1.1). Catalysed by transketolase: D8682_02215, D8682_02220, tkt.
Step 9: D-Fructose 6-phosphate <=> alpha-D-Glucose 6-phosphate. alpha-D-Glucose 6-phosphate <=> D-Fructose 6-phosphate (R13199, EC 5.3.1.9). Catalysed by glucose-6-phosphate isomerase: D8682_14105; glucose-6-phosphate isomerase, archaeal: D8682_19035, D8682_19040.
Step 10: alpha-D-Glucose 6-phosphate <=> beta-D-Glucose 6-phosphate (R02739, EC 5.1.3.15, 5.3.1.9). Catalysed by glucose-6-phosphate 1-epimerase: D8682_24835; glucose-6-phosphate isomerase: D8682_14105; glucose-6-phosphate isomerase, archaeal: D8682_19035, D8682_19040.

## Reaction sequence 2
Step 1: Phenylacetic acid <=> Phenylacetyl-CoA. ATP + Phenylacetic acid + CoA <=> AMP + Diphosphate + Phenylacetyl-CoA (R02539, EC 6.2.1.30). Catalysed by phenylacetate-CoA ligase: paaF (D8682_03055).
Step 2: Phenylacetyl-CoA <=> 2-(1,2-Epoxy-1,2-dihydrophenyl)acetyl-CoA. Phenylacetyl-CoA + Oxygen + NADPH + H+ <=> 2-(1,2-Epoxy-1,2-dihydrophenyl)acetyl-CoA + H2O + NADP+ (R09838, EC 1.14.13.149). Catalysed by ring-1,2-phenylacetyl-CoA epoxidase subunit PaaA: D8682_03105; ring-1,2-phenylacetyl-CoA epoxidase subunit PaaB: D8682_03100; ring-1,2-phenylacetyl-CoA epoxidase subunit PaaC: paaI (D8682_03095); ring-1,2-phenylacetyl-CoA epoxidase subunit PaaD: paaJ (D8682_03090); ring-1,2-phenylacetyl-CoA epoxidase subunit PaaE: paaK (D8682_03085).
Step 3: 2-(1,2-Epoxy-1,2-dihydrophenyl)acetyl-CoA <=> 2-Oxepin-2(3H)-ylideneacetyl-CoA (R09837, EC 5.3.3.18). Catalysed by 2-(1,2-epoxy-1,2-dihydrophenyl)acetyl-CoA isomerase: paaB (D8682_03075).
Step 4: 2-Oxepin-2(3H)-ylideneacetyl-CoA <=> 3-Oxo-5,6-dehydrosuberyl-CoA semialdehyde. 2-Oxepin-2(3H)-ylideneacetyl-CoA + H2O <=> 3-Oxo-5,6-dehydrosuberyl-CoA semialdehyde (R09836, EC 3.3.2.12). Catalysed by oxepin-CoA hydrolase / 3-oxo-5,6-dehydrosuberyl-CoA semialdehyde dehydrogenase: paaZ (D8682_03110).
Step 5: 3-Oxo-5,6-dehydrosuberyl-CoA semialdehyde <=> 3-Oxo-5,6-dehydrosuberyl-CoA. 3-Oxo-5,6-dehydrosuberyl-CoA semialdehyde + NADP+ + H2O <=> 3-Oxo-5,6-dehydrosuberyl-CoA + NADPH + H+ (R09820, EC 1.2.1.91). Catalysed by oxepin-CoA hydrolase / 3-oxo-5,6-dehydrosuberyl-CoA semialdehyde dehydrogenase: paaZ.
Step 6: 3-Oxo-5,6-dehydrosuberyl-CoA <=> 5-Carboxy-2-pentenoyl-CoA. 3-Oxo-5,6-dehydrosuberyl-CoA + CoA <=> 5-Carboxy-2-pentenoyl-CoA + Acetyl-CoA (R09839, EC 2.3.1.223). Catalysed by 3-oxo-5,6-didehydrosuberyl-CoA/3-oxoadipyl-CoA thiolase: pcaF (D8682_03060); 2-(1,2-epoxy-1,2-dihydrophenyl)acetyl-CoA isomerase: paaB.
Step 7: 5-Carboxy-2-pentenoyl-CoA <=> (3S)-3-Hydroxyadipyl-CoA. 5-Carboxy-2-pentenoyl-CoA + H2O <=> (3S)-3-Hydroxyadipyl-CoA (R06942, EC 4.2.1.17). Catalysed by enoyl-CoA hydratase: D8682_03080; 3-hydroxyacyl-CoA dehydrogenase / enoyl-CoA hydratase / 3-hydroxybutyryl-CoA epimerase: fadJ (D8682_22330); 3-hydroxyacyl-CoA dehydrogenase / enoyl-CoA hydratase / 3-hydroxybutyryl-CoA epimerase / enoyl-CoA isomerase: fadB (D8682_14435).
Step 8: (3S)-3-Hydroxyadipyl-CoA <=> 3-Oxoadipyl-CoA. (3S)-3-Hydroxyadipyl-CoA + NAD+ <=> 3-Oxoadipyl-CoA + NADH + H+ (R06941, EC 1.1.1.157, 1.1.1.35). Catalysed by 3-hydroxybutyryl-CoA dehydrogenase: paaC (D8682_03070); 3-hydroxyacyl-CoA dehydrogenase / enoyl-CoA hydratase / 3-hydroxybutyryl-CoA epimerase: fadJ; 3-hydroxyacyl-CoA dehydrogenase / enoyl-CoA hydratase / 3-hydroxybutyryl-CoA epimerase / enoyl-CoA isomerase: fadB.
Step 9: 3-Oxoadipyl-CoA <=> Succinyl-CoA. Succinyl-CoA + Acetyl-CoA <=> CoA + 3-Oxoadipyl-CoA (R00829, EC 2.3.1.16, 2.3.1.174). Catalysed by acetyl-CoA acyltransferase: fadA (D8682_14440), fadI (D8682_22325); 3-oxo-5,6-didehydrosuberyl-CoA/3-oxoadipyl-CoA thiolase: pcaF; 3-oxoadipyl-CoA thiolase: pcaF (D8682_01870).

## Reaction sequence 3
Step 1: Benzoate <=> (1R,6S)-1,6-Dihydroxycyclohexa-2,4-diene-1-carboxylate. Benzoate + NADH + H+ + Oxygen <=> (1R,6S)-1,6-Dihydroxycyclohexa-2,4-diene-1-carboxylate + NAD+ (R05621, EC 1.14.12.10). Catalysed by benzoate/toluate 1,2-dioxygenase subunit alpha: D8682_03290; benzoate/toluate 1,2-dioxygenase subunit beta: D8682_03285; benzoate/toluate 1,2-dioxygenase reductase component: D8682_03280.
Step 2: (1R,6S)-1,6-Dihydroxycyclohexa-2,4-diene-1-carboxylate <=> Catechol. (1R,6S)-1,6-Dihydroxycyclohexa-2,4-diene-1-carboxylate + NAD+ <=> Catechol + NADH + CO2 + H+ (R00813, EC 1.3.1.25). Catalysed by dihydroxycyclohexadiene carboxylate dehydrogenase: D8682_03275.
Step 3: New starting compound: Toluate <=> cis-1,2-Dihydroxy-4-methylcyclohexa-3,5-diene-1-carboxylate. Toluate + Oxygen + NADH + H+ <=> cis-1,2-Dihydroxy-4-methylcyclohexa-3,5-diene-1-carboxylate + NAD+ (R05290, EC 1.14.12.-). Catalysed by benzoate/toluate 1,2-dioxygenase subunit alpha: D8682_03290; benzoate/toluate 1,2-dioxygenase subunit beta: D8682_03285; benzoate/toluate 1,2-dioxygenase reductase component: D8682_03280.
Step 4: cis-1,2-Dihydroxy-4-methylcyclohexa-3,5-diene-1-carboxylate <=> 4-Methylcatechol. cis-1,2-Dihydroxy-4-methylcyclohexa-3,5-diene-1-carboxylate + NAD+ <=> 4-Methylcatechol + CO2 + NADH + H+ (R05292, EC 1.3.1.67). Catalysed by dihydroxycyclohexadiene carboxylate dehydrogenase: D8682_03275.
Step 5: New starting compound: o-Toluate <=> 1,2-Dihydroxy-6-methylcyclohexa-3,5-dienecarboxylate. o-Toluate + Oxygen + NADH + H+ <=> 1,2-Dihydroxy-6-methylcyclohexa-3,5-dienecarboxylate + NAD+ (R05428, EC 1.14.12.-). Catalysed by benzoate/toluate 1,2-dioxygenase subunit alpha: D8682_03290; benzoate/toluate 1,2-dioxygenase subunit beta: D8682_03285; benzoate/toluate 1,2-dioxygenase reductase component: D8682_03280.
Step 6: 1,2-Dihydroxy-6-methylcyclohexa-3,5-dienecarboxylate <=> 2,3-Dihydroxytoluene. 1,2-Dihydroxy-6-methylcyclohexa-3,5-dienecarboxylate + NAD+ <=> 2,3-Dihydroxytoluene + NADH + CO2 + H+ (R05314, EC 1.3.1.68). Catalysed by dihydroxycyclohexadiene carboxylate dehydrogenase: D8682_03275.
Step 7: New starting compound: m-Methylbenzoate <=> 1,6-Dihydroxy-5-methylcyclohexa-2,4-dienecarboxylate. m-Methylbenzoate + NADH + Oxygen + H+ <=> 1,6-Dihydroxy-5-methylcyclohexa-2,4-dienecarboxylate + NAD+ (R05665, EC 1.14.12.-). Catalysed by benzoate/toluate 1,2-dioxygenase subunit alpha: D8682_03290; benzoate/toluate 1,2-dioxygenase subunit beta: D8682_03285; benzoate/toluate 1,2-dioxygenase reductase component: D8682_03280.
Step 8: 1,6-Dihydroxy-5-methylcyclohexa-2,4-dienecarboxylate <=> 2,3-Dihydroxytoluene. 1,6-Dihydroxy-5-methylcyclohexa-2,4-dienecarboxylate + NAD+ <=> 2,3-Dihydroxytoluene + CO2 + NADH + H+ (R05309, EC 1.3.1.-). Catalysed by dihydroxycyclohexadiene carboxylate dehydrogenase: D8682_03275.

## Reaction sequence 4
Step 1: 3,4-Dihydroxyphenylacetate <=> 2-Hydroxy-5-carboxymethylmuconate semialdehyde. 3,4-Dihydroxyphenylacetate + Oxygen <=> 2-Hydroxy-5-carboxymethylmuconate semialdehyde (R03303, EC 1.13.11.15). Catalysed by 3,4-dihydroxyphenylacetate 2,3-dioxygenase: hpaD (D8682_01740).
Step 2: 2-Hydroxy-5-carboxymethylmuconate semialdehyde <=> 5-Carboxymethyl-2-hydroxymuconate. 2-Hydroxy-5-carboxymethylmuconate semialdehyde + NAD+ + H2O <=> 5-Carboxymethyl-2-hydroxymuconate + NADH + H+ (R04418, EC 1.2.1.60). Catalysed by 5-carboxymethyl-2-hydroxymuconic-semialdehyde dehydrogenase: hpaE (D8682_01735).
Step 3: 5-Carboxymethyl-2-hydroxymuconate <=> 5-Carboxy-2-oxohept-3-enedioate (R04379, EC 5.3.3.10). Catalysed by 5-carboxymethyl-2-hydroxymuconate isomerase: D8682_01745.
Step 4: 5-Carboxy-2-oxohept-3-enedioate <=> 2-Hydroxyhepta-2,4-dienedioate. 5-Carboxy-2-oxohept-3-enedioate <=> 2-Hydroxyhepta-2,4-dienedioate + CO2 (R04380, EC 4.1.1.68). Catalysed by 5-oxopent-3-ene-1,2,5-tricarboxylate decarboxylase / 2-hydroxyhepta-2,4-diene-1,7-dioate isomerase: D8682_01725, D8682_01730.
Step 5: 2-Hydroxyhepta-2,4-dienedioate <=> 2-Oxohept-3-enedioate. 2-Oxohept-3-enedioate <=> 2-Hydroxyhepta-2,4-dienedioate (R04134, EC 5.3.3.-). Catalysed by 5-oxopent-3-ene-1,2,5-tricarboxylate decarboxylase / 2-hydroxyhepta-2,4-diene-1,7-dioate isomerase: D8682_01725, D8682_01730.

## Reaction sequence 5
Step 1: Ascorbate <=> L-Ascorbate 6-phosphate. Protein N(pi)-phospho-L-histidine + Ascorbate <=> Protein histidine + L-Ascorbate 6-phosphate (R07671, EC 2.7.1.194). Catalysed by ascorbate PTS system EIIA or EIIAB component: D8682_13195; ascorbate PTS system EIIB component: D8682_13200; ascorbate PTS system EIIC component: D8682_13205.
Step 2: L-Ascorbate 6-phosphate <=> 3-Dehydro-L-gulonate 6-phosphate. L-Ascorbate 6-phosphate + H2O <=> 3-Dehydro-L-gulonate 6-phosphate (R07677, EC 3.1.1.-). Catalysed by L-ascorbate 6-phosphate lactonase: D8682_13210.
Step 3: 3-Dehydro-L-gulonate 6-phosphate <=> L-Xylulose 5-phosphate. 3-Dehydro-L-gulonate 6-phosphate + H+ <=> L-Xylulose 5-phosphate + CO2 (R07125, EC 4.1.1.85). Catalysed by 3-dehydro-L-gulonate-6-phosphate decarboxylase: D8682_13190.
Step 4: L-Xylulose 5-phosphate <=> L-Ribulose 5-phosphate. L-Ribulose 5-phosphate <=> L-Xylulose 5-phosphate (R03244, EC 5.1.3.22). Catalysed by L-ribulose-5-phosphate 3-epimerase: D8682_13185.
Step 5: L-Ribulose 5-phosphate <=> D-Xylulose 5-phosphate (R05850, EC 5.1.3.4). Catalysed by L-ribulose-5-phosphate 4-epimerase: D8682_13180, araD (D8682_19195).

## Reaction sequence 6
Step 1: D-Galacturonate <=> D-Tagaturonate (R01983, EC 5.3.1.12). Catalysed by glucuronate isomerase: D8682_12620.
Step 2: D-Tagaturonate <=> D-Altronate. D-Altronate + NAD+ <=> D-Tagaturonate + NADH + H+ (R02555, EC 1.1.1.58). Catalysed by tagaturonate reductase: D8682_02690.
Step 3: D-Altronate <=> 2-Dehydro-3-deoxy-D-gluconate. D-Altronate <=> 2-Dehydro-3-deoxy-D-gluconate + H2O (R01540, EC 4.2.1.7). Catalysed by altronate hydrolase: D8682_12615.
Step 4: 2-Dehydro-3-deoxy-D-gluconate <=> 2-Dehydro-3-deoxy-6-phospho-D-gluconate. ATP + 2-Dehydro-3-deoxy-D-gluconate <=> ADP + 2-Dehydro-3-deoxy-6-phospho-D-gluconate (R01541, EC 2.7.1.45). Catalysed by 2-dehydro-3-deoxygluconokinase: D8682_15950, D8682_16555.
Step 5: 2-Dehydro-3-deoxy-6-phospho-D-gluconate <=> Pyruvate + D-Glyceraldehyde 3-phosphate. 2-Dehydro-3-deoxy-6-phospho-D-gluconate <=> D-Glyceraldehyde 3-phosphate + Pyruvate (R05605, EC 4.1.2.14). Catalysed by 2-dehydro-3-deoxyphosphogluconate aldolase / (4S)-4-hydroxy-2-oxoglutarate aldolase: D8682_04765.

## Reaction sequence 7
Step 1: Sulfate <=> Adenylyl sulfate. ATP + Sulfate <=> Diphosphate + Adenylyl sulfate (R00529, EC 2.7.7.4). Catalysed by sulfate adenylyltransferase subunit 1: cysN (D8682_20355); sulfate adenylyltransferase subunit 2: cysD (D8682_20350).
Step 2: Adenylyl sulfate <=> 3'-Phosphoadenylyl sulfate. ATP + Adenylyl sulfate <=> ADP + 3'-Phosphoadenylyl sulfate (R00509, EC 2.7.1.25). Catalysed by adenylylsulfate kinase: cysC (D8682_20360).
Step 3: 3'-Phosphoadenylyl sulfate <=> Sulfite. Thioredoxin + 3'-Phosphoadenylyl sulfate <=> Thioredoxin disulfide + Sulfite + Adenosine 3',5'-bisphosphate (R02021, EC 1.8.4.8). Catalysed by phosphoadenosine phosphosulfate reductase: cysH (D8682_20340).
Step 4: Sulfite <=> Hydrogen sulfide. Hydrogen sulfide + 3 NADP+ + 3 H2O <=> Sulfite + 3 NADPH + 3 H+ (R00858, EC 1.8.1.2). Catalysed by sulfite reductase (NADPH) flavoprotein alpha-component: D8682_20330; sulfite reductase (NADPH) hemoprotein beta-component: cysI (D8682_20335).

## Reaction sequence 8
Step 1: Catechol <=> cis,cis-Muconate. Catechol + Oxygen <=> cis,cis-Muconate (R00817, EC 1.13.11.1). Catalysed by catechol 1,2-dioxygenase: catA (D8682_03295), catA (D8682_22190).
Step 2: cis,cis-Muconate <=> (S)-5-Oxo-2,5-dihydrofuran-2-acetate (R06989, EC 5.5.1.1). Catalysed by muconate cycloisomerase: D8682_03305, D8682_22185.
Step 3: (S)-5-Oxo-2,5-dihydrofuran-2-acetate <=> 2-Oxo-2,3-dihydrofuran-5-acetate (R06990, EC 5.3.3.4). Catalysed by muconolactone D-isomerase: catC (D8682_03300).
Step 4: 2-Oxo-2,3-dihydrofuran-5-acetate <=> 3-Oxoadipate. 2-Oxo-2,3-dihydrofuran-5-acetate + H2O <=> 3-Oxoadipate (R02991, EC 3.1.1.24). Catalysed by 3-oxoadipate enol-lactonase: pcaD (D8682_01880).

## Reaction sequence 9
Step 1: Nitrate => Nitrite. Nitrite + Acceptor + H2O <=> Nitrate + Reduced acceptor (R00798, EC 1.7.99.-). Catalysed by nitrate reductase / nitrite oxidoreductase, alpha subunit: D8682_25980; nitrate reductase / nitrite oxidoreductase, beta subunit: narH (D8682_25985); nitrate reductase gamma subunit: narI (D8682_25995); nitrate reductase (cytochrome): napA (D8682_21810); nitrate reductase (cytochrome), electron transfer subunit: D8682_21815. Alternatively: Nitrate + Hydroquinone <=> Nitrite + Quinone + H2O (R09497, EC 1.7.5.1). Catalysed by nitrate reductase / nitrite oxidoreductase, alpha subunit: D8682_25980; nitrate reductase / nitrite oxidoreductase, beta subunit: narH; nitrate reductase gamma subunit: narI. Alternatively: 2 Ferrocytochrome + Nitrate <=> 2 Ferricytochrome + Nitrite + H2O (R03071, EC 1.9.6.1). Catalysed by nitrate reductase (cytochrome): napA.
Step 2: Nitrite <=> Ammonia. Ammonia + 3 NAD+ + 2 H2O <=> Nitrite + 3 NADH + 3 H+ (R00787, EC 1.7.1.15). Catalysed by nitrite reductase (NADH) large subunit: D8682_17180; nitrite reductase (NADH) small subunit: nirD (D8682_17175).

## Reaction sequence 10
Step 1: Acetyl-CoA <=> Acetyl phosphate. Acetyl-CoA + Orthophosphate <=> CoA + Acetyl phosphate (R00230, EC 2.3.1.8). Catalysed by phosphate acetyltransferase: D8682_22565; putative phosphotransacetylase: pduL (D8682_02395).
Step 2: Acetyl phosphate <=> Acetate. ATP + Acetate <=> ADP + Acetyl phosphate (R00315, EC 2.7.2.1). Catalysed by acetate kinase: D8682_22570.

## Reaction sequence 11
Step 1: Phosphoenolpyruvate + CO2 <=> Oxaloacetate. Orthophosphate + Oxaloacetate <=> H2O + Phosphoenolpyruvate + CO2 (R00345, EC 4.1.1.31). Catalysed by phosphoenolpyruvate carboxylase: D8682_14915.
Step 2: Oxaloacetate <=> (S)-Malate. (S)-Malate + NAD+ <=> Oxaloacetate + NADH + H+ (R00342, EC 1.1.1.37). Catalysed by malate dehydrogenase: D8682_17865.

## Reaction sequence 12 (genes listed for only part of it)
Step 1: CO2 + D-Ribulose 1,5-bisphosphate <=> 3-Phospho-D-glycerate. Reaction R00024. No gene is listed for this step.
Step 2: 3-Phospho-D-glycerate <=> 3-Phospho-D-glyceroyl phosphate. ATP + 3-Phospho-D-glycerate <=> ADP + 3-Phospho-D-glyceroyl phosphate (R01512, EC 2.7.2.3). Catalysed by phosphoglycerate kinase: D8682_19395.
Step 3: 3-Phospho-D-glyceroyl phosphate <=> D-Glyceraldehyde 3-phosphate. D-Glyceraldehyde 3-phosphate + Orthophosphate + NAD+ <=> 3-Phospho-D-glyceroyl phosphate + NADH + H+ (R01061, EC 1.2.1.12). Catalysed by glyceraldehyde 3-phosphate dehydrogenase (phosphorylating): gap (D8682_03385), gap (D8682_18895), D8682_24840.
Step 4: D-Glyceraldehyde 3-phosphate <=> Glycerone phosphate (R01015, EC 5.3.1.1). Catalysed by triosephosphate isomerase (TIM): D8682_15035.
Step 5: D-Glyceraldehyde 3-phosphate + Glycerone phosphate <=> D-Fructose 1,6-bisphosphate. D-Fructose 1,6-bisphosphate <=> Glycerone phosphate + D-Glyceraldehyde 3-phosphate (R01068, EC 4.1.2.13). Catalysed by fructose-bisphosphate aldolase, class II: D8682_13815, D8682_19400; fructose-bisphosphate aldolase, class I: D8682_23565.
Step 6: D-Fructose 1,6-bisphosphate <=> D-Fructose 6-phosphate. D-Fructose 1,6-bisphosphate + H2O <=> D-Fructose 6-phosphate + Orthophosphate (R00762, EC 3.1.3.11). Catalysed by fructose-1,6-bisphosphatase II: glpX (D8682_15010), D8682_19375; fructose-1,6-bisphosphatase I: D8682_12940.
Step 7: D-Fructose 6-phosphate + D-Glyceraldehyde 3-phosphate <=> D-Erythrose 4-phosphate + D-Xylulose 5-phosphate. Reaction R01067 (D8682_02215, D8682_02220, tkt), as in step 8 of reaction sequence 1.
Step 8: D-Erythrose 4-phosphate + Glycerone phosphate <=> Sedoheptulose 1,7-bisphosphate. Sedoheptulose 1,7-bisphosphate <=> Glycerone phosphate + D-Erythrose 4-phosphate (R01829, EC 4.1.2.13). Catalysed by fructose-bisphosphate aldolase, class II: D8682_13815, D8682_19400; fructose-bisphosphate aldolase, class I: D8682_23565.
Step 9: From the product of step 7: D-Erythrose 4-phosphate + D-Fructose 6-phosphate <=> Sedoheptulose 7-phosphate + D-Glyceraldehyde 3-phosphate. Reaction R08575 (tal), as in step 7 of reaction sequence 1.
Step 10: From the product of step 8: Sedoheptulose 1,7-bisphosphate <=> Sedoheptulose 7-phosphate. Reaction R01845. No gene is listed for this step.
Step 11: Sedoheptulose 7-phosphate + D-Glyceraldehyde 3-phosphate <=> D-Ribose 5-phosphate + D-Xylulose 5-phosphate. Reaction R01641 (D8682_02215, D8682_02220, tkt), as in step 6 of reaction sequence 1.
Step 12: D-Ribose 5-phosphate <=> D-Ribulose 5-phosphate. Reaction R01056 (rpiA), as in step 5 of reaction sequence 1.
Step 13: From the product of step 11: D-Xylulose 5-phosphate <=> D-Ribulose 5-phosphate. Reaction R01529 (D8682_17100), as in step 4 of reaction sequence 1.
Step 14: D-Ribulose 5-phosphate <=> D-Ribulose 1,5-bisphosphate. ATP + D-Ribulose 5-phosphate <=> ADP + D-Ribulose 1,5-bisphosphate (R01523, EC 2.7.1.19). Catalysed by phosphoribulokinase: D8682_17235.

## Reaction sequence 13 (genes listed for only part of it)
Step 1: Acetyl-CoA <=> Pyruvate. 2 Reduced ferredoxin + Acetyl-CoA + CO2 + 2 H+ <=> 2 Oxidized ferredoxin + Pyruvate + CoA (R01196, EC 1.2.7.1). Catalysed by pyruvate-ferredoxin/flavodoxin oxidoreductase: nifJ (D8682_02310). Alternatively: Pyruvate + CoA + Oxidized flavodoxin <=> Acetyl-CoA + CO2 + Reduced flavodoxin (R10866, EC 1.2.8.1). Catalysed by pyruvate-ferredoxin/flavodoxin oxidoreductase: nifJ.
Step 2: Pyruvate <=> Phosphoenolpyruvate. ATP + Pyruvate + H2O <=> AMP + Phosphoenolpyruvate + Orthophosphate (R00199, EC 2.7.9.2). Catalysed by pyruvate, water dikinase: D8682_25545.
Step 3: Phosphoenolpyruvate <=> Oxaloacetate. Reaction R00345 (D8682_14915), as in step 1 of reaction sequence 11.
Step 4: Oxaloacetate <=> (S)-Malate. Reaction R00342 (D8682_17865), as in step 2 of reaction sequence 11.
Step 5: (S)-Malate <=> Fumarate. (S)-Malate <=> Fumarate + H2O (R01082, EC 4.2.1.2). Catalysed by fumarate hydratase, class I: D8682_01665, D8682_20760; fumarate hydratase, class II: fumC (D8682_01670); fumarate hydratase E: D8682_19380.
Step 6: Fumarate <=> Succinate. Quinone + Succinate <=> Hydroquinone + Fumarate (R02164, EC 1.3.5.1). Catalysed by succinate dehydrogenase flavoprotein subunit: D8682_22735; succinate dehydrogenase iron-sulfur subunit: D8682_22740; succinate dehydrogenase cytochrome b subunit: D8682_22725; succinate dehydrogenase membrane anchor subunit: D8682_22730; succinate dehydrogenase flavoprotein subunit: D8682_13355; succinate dehydrogenase iron-sulfur subunit: D8682_13360; succinate dehydrogenase subunit C: frdC (D8682_13365); succinate dehydrogenase subunit D: frdD (D8682_13370).
Step 7: Succinate <=> Succinyl-CoA. ATP + Succinate + CoA <=> ADP + Orthophosphate + Succinyl-CoA (R00405, EC 6.2.1.5). Catalysed by succinyl-CoA synthetase alpha subunit: sucD (D8682_22760); succinyl-CoA synthetase beta subunit: D8682_22755.
Step 8: Succinyl-CoA <=> 2-Oxoglutarate. Reaction R01197. No gene is listed for this step.
Step 9: 2-Oxoglutarate <=> Isocitrate. Isocitrate + NADP+ <=> 2-Oxoglutarate + CO2 + NADPH + H+ (R00267, EC 1.1.1.42). Catalysed by isocitrate dehydrogenase: D8682_24610.
Step 10: Isocitrate <=> cis-Aconitate. Isocitrate <=> cis-Aconitate + H2O (R01900, EC 4.2.1.3). Catalysed by aconitate hydratase 2 / 2-methylisocitrate dehydratase: acnB (D8682_11375); aconitate hydratase A / 2-methylisocitrate dehydratase: acnA (D8682_03720).
Step 11: cis-Aconitate <=> Citrate. Citrate <=> cis-Aconitate + H2O (R01325, EC 4.2.1.3). Catalysed by aconitate hydratase 2 / 2-methylisocitrate dehydratase: acnB; aconitate hydratase A / 2-methylisocitrate dehydratase: acnA.
Step 12: Citrate <=> (3S)-Citryl-CoA. Reaction R01322. No gene is listed for this step.
Step 13: (3S)-Citryl-CoA <=> Oxaloacetate + Acetyl-CoA. Reaction R00354. No gene is listed for this step.

## Reaction sequence 14 (genes listed for only part of it)
Step 1: Oxaloacetate + Acetyl-CoA <=> Citrate. Citrate + CoA <=> Acetyl-CoA + H2O + Oxaloacetate (R00351, EC 2.3.3.1). Catalysed by citrate synthase: D8682_22720.
Step 2: Citrate <=> cis-Aconitate. Reaction R01325 (acnB, acnA), as in step 11 of reaction sequence 13.
Step 3: cis-Aconitate <=> Isocitrate. Reaction R01900 (acnB, acnA), as in step 10 of reaction sequence 13.
Step 4: Isocitrate <=> Oxalosuccinate. Isocitrate + NADP+ <=> Oxalosuccinate + NADPH + H+ (R01899, EC 1.1.1.42). Catalysed by isocitrate dehydrogenase: D8682_24610.
Step 5: Oxalosuccinate <=> 2-Oxoglutarate. Oxalosuccinate <=> 2-Oxoglutarate + CO2 (R00268, EC 1.1.1.42). Catalysed by isocitrate dehydrogenase: D8682_24610.
Step 6: 2-Oxoglutarate <=> L-Glutamate. L-Glutamate + NADP+ + H2O <=> 2-Oxoglutarate + Ammonia + NADPH + H+ (R00248, EC 1.4.1.13, 1.4.1.4). Catalysed by glutamate dehydrogenase (NADP+): D8682_09840; glutamate synthase (NADPH) large chain: D8682_17945; glutamate synthase (NADPH) small chain: D8682_17940.
Step 7: L-Glutamate <=> L-threo-3-Methylaspartate. L-threo-3-Methylaspartate <=> L-Glutamate (R00262, EC 5.4.99.1). Catalysed by methylaspartate mutase sigma subunit: D8682_20800; methylaspartate mutase epsilon subunit: D8682_20790.
Step 8: L-threo-3-Methylaspartate <=> Mesaconate. L-threo-3-Methylaspartate <=> Mesaconate + Ammonia (R03696, EC 4.3.1.2). Catalysed by methylaspartate ammonia-lyase: D8682_20785.
Step 9: Mesaconate <=> 2-Methylfumaryl-CoA. Reaction R10904. No gene is listed for this step.
Step 10: 2-Methylfumaryl-CoA <=> L-erythro-3-Methylmalyl-CoA. Reaction R05076. No gene is listed for this step.
Step 11: L-erythro-3-Methylmalyl-CoA <=> Glyoxylate. Reaction R00934. No gene is listed for this step.
Step 12: Glyoxylate + Acetyl-CoA <=> L-Malyl-CoA. Reaction R00473. No gene is listed for this step.
Step 13: L-Malyl-CoA <=> (S)-Malate. Reaction R10612. No gene is listed for this step.
Step 14: (S)-Malate <=> Oxaloacetate. Reaction R00342 (D8682_17865), as in step 2 of reaction sequence 11.

## Reaction sequence 15
Step 1: L-Lysine <=> Cadaverine. L-Lysine <=> Cadaverine + CO2 (R00462, EC 4.1.1.18). Catalysed by lysine decarboxylase: D8682_09495, D8682_11040.
Step 2: Cadaverine <=> 5-Aminopentanal. Cadaverine + 2-Oxoglutarate <=> 5-Aminopentanal + L-Glutamate (R12214, EC 2.6.1.82). Catalysed by putrescine aminotransferase: ygjG (D8682_18550).
Step 3: 5-Aminopentanal <=> 5-Aminopentanoate. 5-Aminopentanal + NAD+ + H2O <=> 5-Aminopentanoate + NADH + H+ (R12215, EC 1.2.1.19). Catalysed by aminobutyraldehyde dehydrogenase: patD (D8682_03245).
Step 4: 5-Aminopentanoate <=> 5-Oxopentanoate. 5-Aminopentanoate + 2-Oxoglutarate <=> 5-Oxopentanoate + L-Glutamate (R02274, EC 2.6.1.48). Catalysed by 4-aminobutyrate aminotransferase / (S)-3-amino-2-methylpropionate transaminase / 5-aminovalerate transaminase: gabT (D8682_24160).

This pathway is Microbial metabolism in diverse environments - Buttiauxella sp. 3AFRM03.
KEGG pathway buf01120
Class: Pathway map
